AGORA2 Helicobacter pylori Hp P 11b: Phenylalanine metabolism
Organism: Helicobacter pylori Hp P 11b
10 reactions and 12 genes.
Reactions are grouped by the subsystem they have in other AGORA2 strains.

- D-Erythrose 4-phosphate + H2O + Phosphoenolpyruvate => 2-Dehydro-3-deoxy-D-arabino-heptonate 7-phosphate + phosphate in the cytoplasm. 3-deoxy-D-arabino-heptulosonate 7-phosphate synthetase (EC 4.1.2.15), encoded by unknown gene and AYS50_RS01065 and unknown gene.
- 2-Dehydro-3-deoxy-D-arabino-heptonate 7-phosphate => 3-Dehydroquinate + phosphate in the cytoplasm. 3-dehydroquinate synthase (EC 4.2.3.4), encoded by WP_001156371.1 or AYS50_RS01910.
- 3-Dehydroquinate => 3-Dehydroshikimate + H2O in the cytoplasm. 3-dehydroquinate dehydratase, irreversible (EC 4.2.1.10), encoded by AYS50_RS02515 or WP_000699284.1.
- 3-Dehydroshikimate + H+ + NADPH <=> NADP+ + Shikimate in the cytoplasm. shikimate dehydrogenase (EC 1.1.1.25), encoded by AYS50_RS08135 or WP_000769615.1.
- ATP + Shikimate => ADP + H+ + Shikimate 5-phosphate in the cytoplasm. shikimate kinase (EC 2.7.1.71), encoded by 992106.3.246_1.peg.
- Phosphoenolpyruvate + Shikimate 5-phosphate <=> 5-O-(1-Carboxyvinyl)-3-phosphoshikimate + phosphate in the cytoplasm. 3-phosphoshikimate 1-carboxyvinyltransferase (EC 2.5.1.19), encoded by 992106.3.830.peg.
- 5-O-(1-Carboxyvinyl)-3-phosphoshikimate => chorismate + phosphate in the cytoplasm. chorismate synthase (EC 4.2.3.5), encoded by 992106.3.764_9.peg.
- chorismate => Prephenate in the cytoplasm. chorismate mutase (EC 5.4.99.5), encoded by 992106.3.404_10.peg.
- L-Arogenate + Oxaloacetate <=> L-aspartate + Prephenate in the cytoplasm. L-arogenate:2-oxoglutarate aminotransferase (EC 2.6.1.57), encoded by 992106.3.771_21.peg.
- 2-Oxoglutarate + L-phenylalanine <=> L-glutamate + keto-phenylpyruvate in the cytoplasm. Phenylalanine Transaminase (EC 2.6.1.1, 2.6.1.42, 2.6.1.5, 2.6.1.57, 2.6.1.58, 2.6.1.9), encoded by 992106.3.771_21.peg.

Genes: 992106.3.404_10.peg, 992106.3.764_9.peg, AYS50_RS01065, WP_001156371.1, AYS50_RS01910, AYS50_RS02515, WP_000699284.1, 992106.3.771_21.peg, 992106.3.830.peg, AYS50_RS08135, WP_000769615.1, 992106.3.246_1.peg